# Metabolic pathways - Bifidobacterium thermophilum (part 3 of 4)
KEGG pathway btp01100
Organism: Bifidobacterium thermophilum (Prokaryotes > Bacteria > Actinomycetota > Bifidobacterium)
Derived from the reference map by orthology, which does not show that the pathway is active here.

## Thiamine salvage pathway, HMP/HET => TMP (module M00899, partly present)
3) 4-Amino-2-methyl-5-(phosphooxymethyl)pyrimidine <=> 4-Amino-5-hydroxymethyl-2-methylpyrimidine diphosphate. ATP + 4-Amino-2-methyl-5-(phosphooxymethyl)pyrimidine <=> ADP + 4-Amino-5-hydroxymethyl-2-methylpyrimidine diphosphate (R04509, EC 2.7.4.7). Catalysed by hydroxymethylpyrimidine/phosphomethylpyrimidine kinase: D805_0557, D805_0716.
4) 4-Amino-5-hydroxymethyl-2-methylpyrimidine diphosphate + 4-Methyl-5-(2-phosphooxyethyl)thiazole <=> Thiamin monophosphate. Reaction R03223. No gene is listed for this step.

## Guanine ribonucleotide degradation, GMP => Urate (module M00959, partly present)
1) GMP <=> Guanosine. GMP + H2O <=> Guanosine + Orthophosphate (R01227, EC 3.1.3.5). Catalysed by 5'-nucleotidase: D805_1604.
2) Guanosine <=> Guanine. Guanosine + Orthophosphate <=> Guanine + alpha-D-Ribose 1-phosphate (R02147, EC 2.4.2.1). Catalysed by purine-nucleoside/S-methyl-5'-thioadenosine phosphorylase / adenosine deaminase: D805_1503.
3) Guanine <=> Xanthine. Reaction R01676. No gene is listed for this step.
4) Xanthine <=> Urate. Reaction R02103 or R02107. No gene is listed for this step.

## GDP-Man biosynthesis, Fru-6P => GDP-Man (module M01000, partly present)
1) D-Fructose 6-phosphate <=> D-Mannose 6-phosphate. D-Mannose 6-phosphate <=> D-Fructose 6-phosphate (R00772, EC 5.3.1.8). Catalysed by mannose-6-phosphate isomerase: D805_1361.
2) D-Mannose 6-phosphate <=> D-Mannose 1-phosphate. Reaction R01818. No gene is listed for this step.
3) D-Mannose 1-phosphate <=> GDP-mannose. GTP + D-Mannose 1-phosphate <=> Diphosphate + GDP-mannose (R00885, EC 2.7.7.13). Catalysed by mannose-1-phosphate guanylyltransferase: D805_0323.

## Further reactions
  Propanoyl-CoA <=> (S)-Methylmalonyl-CoA. ATP + Propanoyl-CoA + HCO3- <=> ADP + Orthophosphate + (S)-Methylmalonyl-CoA (R01859, EC 6.4.1.3). Catalysed by propionyl-CoA carboxylase beta subunit: D805_1519; acetyl-CoA/propionyl-CoA/long-chain acyl-CoA carboxylase, biotin carboxylase, biotin carboxyl carrier protein: D805_1223, D805_1520.
  Acetaldehyde <=> Acetyl-CoA. Acetaldehyde + CoA + NAD+ <=> Acetyl-CoA + NADH + H+ (R00228, EC 1.2.1.10). Catalysed by acetaldehyde dehydrogenase / alcohol dehydrogenase: D805_1455.
  Phosphoenolpyruvate <=> Oxaloacetate. Orthophosphate + Oxaloacetate <=> H2O + Phosphoenolpyruvate + CO2 (R00345, EC 4.1.1.31). Catalysed by phosphoenolpyruvate carboxylase: D805_0023.
  2-Oxoglutarate <=> L-Glutamate. L-Glutamate + NADP+ + H2O <=> 2-Oxoglutarate + Ammonia + NADPH + H+ (R00248, EC 1.4.1.13, 1.4.1.4). Catalysed by glutamate dehydrogenase (NADP+): D805_0010; glutamate synthase (NADPH) large chain: D805_1001; glutamate synthase (NADPH) small chain: gltD (D805_1002).
  5'-Methylthioadenosine <=> 5-Methylthio-D-ribose. 5'-Methylthioadenosine + H2O <=> Adenine + 5-Methylthio-D-ribose (R01401, EC 3.2.2.9). Catalysed by adenosylhomocysteine nucleosidase: D805_0187, D805_1494.
  5'-Methylthioadenosine <=> S-Methyl-5-thio-D-ribose 1-phosphate. 5'-Methylthioadenosine + Orthophosphate <=> Adenine + S-Methyl-5-thio-D-ribose 1-phosphate (R01402, EC 2.4.2.28). Catalysed by purine-nucleoside/S-methyl-5'-thioadenosine phosphorylase / adenosine deaminase: D805_1503.
  (1R,6S)-6-Amino-5-oxocyclohex-2-ene-1-carboxylate <=> (1R,5aS,6R)-4a-Hydroxy-1,4,4a,5,5a,6,9,10a-octahydrophenazine-1,6-dicarboxylate. 2 (1R,6S)-6-Amino-5-oxocyclohex-2-ene-1-carboxylate <=> (1R,5aS,6R)-4a-Hydroxy-1,4,4a,5,5a,6,9,10a-octahydrophenazine-1,6-dicarboxylate + H2O (R11568). Catalysed by phenazine biosynthesis protein: D805_0150.
  (1R,5aS,6R)-4a-Hydroxy-1,4,4a,5,5a,6,9,10a-octahydrophenazine-1,6-dicarboxylate <=> (1R,6R)-1,4,5,5a,6,9-Hexahydrophenazine-1,6-dicarboxylate. (1R,5aS,6R)-4a-Hydroxy-1,4,4a,5,5a,6,9,10a-octahydrophenazine-1,6-dicarboxylate <=> (1R,6R)-1,4,5,5a,6,9-Hexahydrophenazine-1,6-dicarboxylate + H2O (R11569). Catalysed by phenazine biosynthesis protein: D805_0150.
  Dolichyl phosphate D-mannose + [Protein]-L-serine <=> (Man)1 (Ser/Thr)1. Dolichyl phosphate D-mannose + [Protein]-L-serine <=> Dolichyl phosphate + G13027 (R07620, EC 2.4.1.109). Catalysed by dolichyl-phosphate-mannose-protein mannosyltransferase: D805_1667.
  5-Aminopentanoate <=> 5-Oxopentanoate. 5-Aminopentanoate + 2-Oxoglutarate <=> 5-Oxopentanoate + L-Glutamate (R02274, EC 2.6.1.48). Catalysed by 4-aminobutyrate aminotransferase / (S)-3-amino-2-methylpropionate transaminase / 5-aminovalerate transaminase: D805_0474.
  5-Oxopentanoate <=> Glutarate. 5-Oxopentanoate + NAD+ + H2O <=> Glutarate + NADH + H+ (R02401, EC 1.2.1.20). Catalysed by succinate-semialdehyde dehydrogenase / glutarate-semialdehyde dehydrogenase: D805_1184.
  D-Glycerate <=> 2-Phospho-D-glycerate. D-Glycerate + ATP <=> 2-Phospho-D-glycerate + ADP (R08572, EC 2.7.1.165). Catalysed by glycerate 2-kinase: D805_0506.
  L-Glutamate <=> L-Glutamyl-tRNA(Glu). tRNA(Glu) + L-Glutamate + ATP <=> L-Glutamyl-tRNA(Glu) + Diphosphate + AMP (R05578, EC 6.1.1.17). Catalysed by glutamyl-tRNA synthetase: gltX (D805_0261), D805_1629.
  (S)-4-Amino-5-oxopentanoate <=> 5-Aminolevulinate. 5-Aminolevulinate <=> (S)-4-Amino-5-oxopentanoate (R02272, EC 5.4.3.8). Catalysed by glutamate-1-semialdehyde 2,1-aminomutase: D805_1177.
  2-Phosphoglycolate <=> Glycolate. 2-Phosphoglycolate + H2O <=> Glycolate + Orthophosphate (R01334, EC 3.1.3.18). Catalysed by phosphoglycolate phosphatase: D805_1035.
  Glycine <=> Ammonia. Glycine + Tetrahydrofolate + NAD+ <=> 5,10-Methylenetetrahydrofolate + Ammonia + CO2 + NADH + H+ (R01221, EC 1.4.1.27). Catalysed by dihydrolipoyl dehydrogenase: D805_1779; glycine cleavage system H protein: D805_0423.
  Riboflavin <=> FMN. ATP + Riboflavin <=> ADP + FMN (R00549, EC 2.7.1.26). Catalysed by riboflavin kinase / FMN adenylyltransferase: D805_1417.
  FMN <=> FAD. ATP + FMN <=> Diphosphate + FAD (R00161, EC 2.7.7.2). Catalysed by riboflavin kinase / FMN adenylyltransferase: D805_1417.
  Sulfur-carrier protein <=> Adenylyl-[sulfur-carrier protein]. Sulfur-carrier protein + ATP <=> Adenylyl-[sulfur-carrier protein] + Diphosphate (R07459, EC 2.7.7.73). Catalysed by sulfur carrier protein ThiS adenylyltransferase: D805_0147.
  1-Deoxy-D-xylulose 5-phosphate + Iminoglycine + Thiocarboxy-[sulfur-carrier protein] <=> 2-[(2R,5Z)-2-Carboxy-4-methylthiazol-5(2H)-ylidene]ethyl phosphate. 1-Deoxy-D-xylulose 5-phosphate + Iminoglycine + Thiocarboxy-[sulfur-carrier protein] <=> 2-[(2R,5Z)-2-Carboxy-4-methylthiazol-5(2H)-ylidene]ethyl phosphate + Sulfur-carrier protein + 2 H2O (R10247, EC 2.8.1.10). Catalysed by thiazole synthase: thiG (D805_0146).
  Aminoimidazole ribotide <=> 4-Amino-2-methyl-5-(phosphooxymethyl)pyrimidine. Aminoimidazole ribotide + S-Adenosyl-L-methionine <=> 4-Amino-2-methyl-5-(phosphooxymethyl)pyrimidine + 5'-Deoxyadenosine + L-Methionine + Formate + CO (R03472, EC 4.1.99.17). Catalysed by phosphomethylpyrimidine synthase: D805_0558.
  1,4-Dihydroxy-2-naphthoate + all-trans-Polyprenyl diphosphate <=> Demethylmenaquinol. all-trans-Polyprenyl diphosphate + 1,4-Dihydroxy-2-naphthoate <=> Demethylmenaquinol + Diphosphate + CO2 (R10757, EC 2.5.1.74). Catalysed by 1,4-dihydroxy-2-naphthoate polyprenyltransferase: D805_1367.
  N-Acetyl-L-2-amino-6-oxopimelate <=> N6-Acetyl-LL-2,6-diaminoheptanedioate. N6-Acetyl-LL-2,6-diaminoheptanedioate + 2-Oxoglutarate <=> N-Acetyl-L-2-amino-6-oxopimelate + L-Glutamate (R04467, EC 2.6.1.-). Catalysed by aminotransferase: D805_0525.
  (Z)-But-2-ene-1,2,3-tricarboxylate <=> (2S,3R)-3-Hydroxybutane-1,2,3-tricarboxylate. (2S,3R)-3-Hydroxybutane-1,2,3-tricarboxylate <=> (Z)-But-2-ene-1,2,3-tricarboxylate + H2O (R04425, EC 4.2.1.99). Catalysed by aconitate hydratase A / 2-methylisocitrate dehydratase: D805_0711.
  L-Leucine <=> 4-Methyl-2-oxopentanoate. L-Leucine + 2-Oxoglutarate <=> 4-Methyl-2-oxopentanoate + L-Glutamate (R01090, EC 2.6.1.42). Catalysed by branched-chain amino acid aminotransferase: D805_0990.
  Oxaloacetate <=> L-Aspartate. L-Aspartate + 2-Oxoglutarate <=> Oxaloacetate + L-Glutamate (R00355, EC 2.6.1.1). Catalysed by aspartate aminotransferase: D805_1529.
  Pyruvate <=> L-Alanine. L-Alanine + 2-Oxoglutarate <=> Pyruvate + L-Glutamate (R00258, EC 2.6.1.2). Catalysed by alanine-synthesizing transaminase: D805_1071.
  Indoleglycerol phosphate <=> Indole. Indoleglycerol phosphate <=> Indole + D-Glyceraldehyde 3-phosphate (R02340, EC 4.2.1.20). Catalysed by tryptophan synthase alpha chain: trpA (D805_1021); tryptophan synthase beta chain: D805_1020.
  2-Dehydropantoate <=> (R)-Pantoate. (R)-Pantoate + NADP+ <=> 2-Dehydropantoate + NADPH + H+ (R02472, EC 1.1.1.169). Catalysed by 2-dehydropantoate 2-reductase: D805_1317.
  5,10-Methylenetetrahydrofolate <=> 5-Methyltetrahydrofolate. 5-Methyltetrahydrofolate + NAD+ <=> 5,10-Methylenetetrahydrofolate + NADH + H+ (R07168, EC 1.5.1.54). Catalysed by methylenetetrahydrofolate reductase (NADH): D805_1096.
  2-Oxo-3-hydroxy-4-phosphobutanoate <=> O-Phospho-4-hydroxy-L-threonine. O-Phospho-4-hydroxy-L-threonine + 2-Oxoglutarate <=> 2-Oxo-3-hydroxy-4-phosphobutanoate + L-Glutamate (R05085, EC 2.6.1.52). Catalysed by phosphoserine aminotransferase: D805_1360.
  Thiamin monophosphate <=> Thiamine. Thiamin monophosphate + H2O <=> Thiamine + Orthophosphate (R02135, EC 3.1.3.1). Catalysed by alkaline phosphatase: D805_1682.
  Thiamine <=> Thiamin diphosphate. ATP + Thiamine <=> AMP + Thiamin diphosphate (R00619, EC 2.7.6.2). Catalysed by thiamine pyrophosphokinase: D805_0671.
  (S)-Allantoin <=> Allantoate. (S)-Allantoin + H2O <=> Allantoate (R02425, EC 3.5.2.5). Catalysed by allantoinase: D805_0910.
  Amylose <=> Starch (R02110, EC 2.4.1.18). Catalysed by 1,4-alpha-glucan branching enzyme: D805_0868.
  Starch <=> Maltodextrin. Starch + n H2O <=> (n+1) Maltodextrin (R11261, EC 3.2.1.68). Catalysed by isoamylase: D805_0891, D805_1456.
  L-Threonine <=> 2-Oxobutanoate. L-Threonine <=> 2-Oxobutanoate + Ammonia (R00996, EC 4.3.1.19). Catalysed by threonine dehydratase: D805_1796.
  L-Serine <=> O-Acetyl-L-serine. L-Serine + Acetyl-CoA <=> O-Acetyl-L-serine + CoA (R00586, EC 2.3.1.30). Catalysed by serine O-acetyltransferase: D805_0367.
  Ammonia <=> L-Glutamine. ATP + L-Glutamate + Ammonia <=> ADP + Orthophosphate + L-Glutamine (R00253, EC 6.3.1.2). Catalysed by glutamine synthetase: D805_0591, D805_1781.
  Very-long-chain acyl-CoA <=> Very-long-chain alpha-carboxyacyl-CoA. ATP + Very-long-chain acyl-CoA + HCO3- <=> ADP + Orthophosphate + Very-long-chain alpha-carboxyacyl-CoA (R13256, EC 6.4.1.-). Catalysed by acetyl-CoA/propionyl-CoA/long-chain acyl-CoA carboxylase, biotin carboxylase, biotin carboxyl carrier protein: D805_1223, D805_1520.
  Chorismate <=> Anthranilate. Chorismate + Ammonia <=> Anthranilate + Pyruvate + H2O (R00985, EC 4.1.3.27). Catalysed by anthranilate synthase component I: D805_1019.
  Chorismate <=> Anthranilate. Chorismate + L-Glutamine <=> Anthranilate + Pyruvate + L-Glutamate (R00986, EC 4.1.3.27). Catalysed by anthranilate synthase component I: D805_1019.
  Anthranilate <=> N-(5-Phospho-D-ribosyl)anthranilate. N-(5-Phospho-D-ribosyl)anthranilate + Diphosphate <=> Anthranilate + 5-Phospho-alpha-D-ribose 1-diphosphate (R01073, EC 2.4.2.18). Catalysed by anthranilate phosphoribosyltransferase: trpD (D805_0731).
  N-(5-Phospho-D-ribosyl)anthranilate <=> 1-(2-Carboxyphenylamino)-1-deoxy-D-ribulose 5-phosphate (R03509, EC 5.3.1.24). Catalysed by phosphoribosyl isomerase A: D805_0590.
  Indoleglycerol phosphate <=> L-Tryptophan. L-Serine + Indoleglycerol phosphate <=> L-Tryptophan + D-Glyceraldehyde 3-phosphate + H2O (R02722, EC 4.2.1.20). Catalysed by tryptophan synthase alpha chain: trpA; tryptophan synthase beta chain: D805_1020.
  O-Phospho-L-homoserine <=> L-Threonine. O-Phospho-L-homoserine + H2O <=> L-Threonine + Orthophosphate (R01466, EC 4.2.3.1). Catalysed by threonine synthase: D805_1740.
  L-Serine <=> Pyruvate. L-Serine <=> Pyruvate + Ammonia (R00220, EC 4.3.1.17, 4.3.1.19). Catalysed by L-serine dehydratase: D805_0847; threonine dehydratase: D805_1796.
  L-Glutamate + L-Cysteine <=> gamma-L-Glutamyl-L-cysteine. ATP + L-Glutamate + L-Cysteine <=> ADP + Orthophosphate + gamma-L-Glutamyl-L-cysteine (R00894, EC 6.3.2.2). Catalysed by glutamate---cysteine ligase: D805_0493.
  L-Serine + L-Homocysteine <=> L-Cystathionine. L-Serine + L-Homocysteine <=> L-Cystathionine + H2O (R01290, EC 4.2.1.22). Catalysed by cystathionine beta-synthase: D805_1238.
  1D-myo-Inositol 3-phosphate <=> myo-Inositol. 1D-myo-Inositol 3-phosphate + H2O <=> myo-Inositol + Orthophosphate (R01187, EC 3.1.3.25). Catalysed by myo-inositol-1(or 4)-monophosphatase: D805_1150.
  Dihydrolipoylprotein <=> Lipoylprotein. Dihydrolipoylprotein + NAD+ <=> Lipoylprotein + NADH + H+ (R03815, EC 1.8.1.4). Catalysed by dihydrolipoyl dehydrogenase: D805_1779.
  1-Acyl-sn-glycerol 3-phosphate <=> Phosphatidate. Phosphatidate + CoA <=> 1-Acyl-sn-glycerol 3-phosphate + Acyl-CoA (R02241, EC 2.3.1.51). Catalysed by 1-acyl-sn-glycerol-3-phosphate acyltransferase: D805_0733.
  (S)-1-Pyrroline-5-carboxylate <=> L-Proline. L-Proline + NAD+ <=> (S)-1-Pyrroline-5-carboxylate + NADH + H+ (R01248, EC 1.5.1.2). Catalysed by pyrroline-5-carboxylate reductase: D805_0798, D805_0799.
  Phosphatidate <=> CDP-diacylglycerol. CTP + Phosphatidate <=> Diphosphate + CDP-diacylglycerol (R01799, EC 2.7.7.41). Catalysed by phosphatidate cytidylyltransferase: D805_1015.
  L-Arogenate <=> L-Phenylalanine. L-Arogenate <=> L-Phenylalanine + H2O + CO2 (R00691, EC 4.2.1.51). Catalysed by chorismate mutase / prephenate dehydratase: D805_0681.
  UDP-alpha-D-galactose <=> UDP-alpha-D-galactofuranose (R00505, EC 5.4.99.9). Catalysed by UDP-galactopyranose mutase: D805_1633.
  Hexadecanoic acid <=> Palmitoyl-CoA. ATP + Hexadecanoic acid + CoA <=> AMP + Palmitoyl-CoA + Diphosphate (R01280, EC 6.2.1.3). Catalysed by long-chain-fatty-acid---CoA ligase: D805_0984, D805_1009, D805_1107.
  D-Ribose 5-phosphate <=> 5-Phospho-alpha-D-ribose 1-diphosphate. ATP + D-Ribose 5-phosphate <=> AMP + 5-Phospho-alpha-D-ribose 1-diphosphate (R01049, EC 2.7.6.1). Catalysed by ribose-phosphate pyrophosphokinase: D805_0231, D805_1736.
  D-Ribose 5-phosphate + D-Glyceraldehyde 3-phosphate + L-Glutamine <=> Pyridoxal phosphate. D-Ribose 5-phosphate + D-Glyceraldehyde 3-phosphate + L-Glutamine <=> Pyridoxal phosphate + L-Glutamate + 3 H2O + Orthophosphate (R10089, EC 4.3.3.6). Catalysed by pyridoxal 5'-phosphate synthase pdxS subunit: D805_0073; pyridoxal 5'-phosphate synthase pdxT subunit: D805_0072.
  2-Oxoadipate <=> Glutaryl-CoA. 2-Oxoadipate + CoA + NAD+ <=> Glutaryl-CoA + CO2 + NADH + H+ (R01933, EC 1.2.1.-). Catalysed by dihydrolipoyl dehydrogenase: D805_1779.
  Malonyl-[acyl-carrier protein] + Hexadecanoyl-[acp] <=> 3-Oxostearoyl-[acp]. Hexadecanoyl-[acp] + Malonyl-[acyl-carrier protein] <=> 3-Oxostearoyl-[acp] + Acyl-carrier protein + CO2 (R07762, EC 2.3.1.-). Catalysed by fatty acid synthase, bacteria type: D805_1518.
  3-Oxostearoyl-[acp] <=> (3R)-3-Hydroxyoctadecanoyl-[acyl-carrier protein]. 3-Oxostearoyl-[acp] + NADPH + H+ <=> (3R)-3-Hydroxyoctadecanoyl-[acyl-carrier protein] + NADP+ (R07763, EC 2.3.1.-). Catalysed by fatty acid synthase, bacteria type: D805_1518.
  (3R)-3-Hydroxyoctadecanoyl-[acyl-carrier protein] <=> (2E)-Octadecenoyl-[acp]. (3R)-3-Hydroxyoctadecanoyl-[acyl-carrier protein] <=> (2E)-Octadecenoyl-[acp] + H2O (R07764, EC 2.3.1.-). Catalysed by fatty acid synthase, bacteria type: D805_1518.
  (2E)-Octadecenoyl-[acp] <=> Octadecanoyl-[acyl-carrier protein]. (2E)-Octadecenoyl-[acp] + NADH + H+ <=> Octadecanoyl-[acyl-carrier protein] + NAD+ (R07765, EC 2.3.1.-). Catalysed by fatty acid synthase, bacteria type: D805_1518.
  Octanoic acid <=> [Lipoyl-carrier protein E2]-N6-octanoyl-L-lysine. ATP + Octanoic acid + Lipoyl-carrier protein E2 <=> [Lipoyl-carrier protein E2]-N6-octanoyl-L-lysine + AMP + Diphosphate (R12429, EC 6.3.1.20). Catalysed by lipoate---protein ligase: D805_0428.
  CoA <=> Acyl-carrier protein. CoA + Apo-[acyl-carrier protein] <=> Adenosine 3',5'-bisphosphate + Acyl-carrier protein (R01625, EC 2.7.8.7). Catalysed by holo-[acyl-carrier protein] synthase: D805_1515.
  Hexadecanoyl-[acp] <=> Palmitoyl-CoA. Hexadecanoyl-[acp] + CoA <=> Palmitoyl-CoA + Acyl-carrier protein (R10700, EC 2.3.1.-). Catalysed by fatty acid synthase, bacteria type: D805_1518.
  3-Oxopropanoate <=> beta-Alanine. beta-Alanine + 2-Oxoglutarate <=> 3-Oxopropanoate + L-Glutamate (R00908, EC 2.6.1.19, 2.6.1.55). Catalysed by 4-aminobutyrate aminotransferase / (S)-3-amino-2-methylpropionate transaminase / 5-aminovalerate transaminase: D805_0474; taurine---2-oxoglutarate transaminase: D805_0339.
  Propanoyl-CoA <=> Propanoyl phosphate. Propanoyl-CoA + Orthophosphate <=> Propanoyl phosphate + CoA (R00921, EC 2.3.1.8). Catalysed by phosphate acetyltransferase: D805_0896.
  Fumarate <=> L-Aspartate. L-Aspartate <=> Fumarate + Ammonia (R00490, EC 4.3.1.1). Catalysed by aspartate ammonia-lyase: aspA (D805_0288).
  L-Glutamate <=> L-Glutamine. L-Glutamine + H2O <=> L-Glutamate + Ammonia (R00256, EC 6.3.5.5). Catalysed by carbamoyl-phosphate synthase large subunit: D805_1166; carbamoyl-phosphate synthase small subunit: D805_1167.
  L-Glutamate <=> D-Glutamate (R00260, EC 5.1.1.3). Catalysed by glutamate racemase: D805_0529.
  2-Oxoglutarate <=> L-Glutamate. 2 L-Glutamate + NADP+ <=> L-Glutamine + 2-Oxoglutarate + NADPH + H+ (R00114, EC 1.4.1.13). Catalysed by glutamate synthase (NADPH) large chain: D805_1001; glutamate synthase (NADPH) small chain: gltD.
  (4R)-4-Hydroxy-2-oxoglutarate <=> L-erythro-4-Hydroxyglutamate. L-erythro-4-Hydroxyglutamate + 2-Oxoglutarate <=> (4R)-4-Hydroxy-2-oxoglutarate + L-Glutamate (R05052, EC 2.6.1.1). Catalysed by aspartate aminotransferase: D805_1529.
  Pyridoxine <=> Pyridoxine phosphate. ATP + Pyridoxine <=> ADP + Pyridoxine phosphate (R01909, EC 2.7.1.35). Catalysed by pyridoxine kinase: D805_0786.
  Glycine <=> L-Threonine. L-Threonine <=> Glycine + Acetaldehyde (R00751, EC 4.1.2.48). Catalysed by threonine aldolase: D805_0055.
  Acetyl phosphate <=> Acetate. Acetyl phosphate + H2O <=> Acetate + Orthophosphate (R00317, EC 3.6.1.7). Catalysed by acylphosphatase: D805_1627.
  Pyruvate <=> Acetyl-CoA. Pyruvate + CoA + NAD+ <=> Acetyl-CoA + CO2 + NADH + H+ (R00209, EC 1.2.1.104). Catalysed by dihydrolipoyl dehydrogenase: D805_1779.
  Pyruvate <=> Acetyl-CoA. Acetyl-CoA + Formate <=> CoA + Pyruvate (R00212, EC 2.3.1.54). Catalysed by formate C-acetyltransferase: D805_0768.
  Pyruvate <=> (S)-Lactate. (S)-Lactate + NAD+ <=> Pyruvate + NADH + H+ (R00703, EC 1.1.1.27). Catalysed by L-lactate dehydrogenase: D805_0597.
  Pyruvate <=> (R)-Lactate. (R)-Lactate + NAD+ <=> Pyruvate + NADH + H+ (R00704, EC 1.1.1.28). Catalysed by D-lactate dehydrogenase: D805_0524.
  Pyruvate <=> L-Cysteine. L-Cysteine + H2O <=> Hydrogen sulfide + Pyruvate + Ammonia (R00782, EC 4.4.1.13). Catalysed by cysteine-S-conjugate beta-lyase: D805_0510; cysteine-S-conjugate beta-lyase: D805_0027.
  L-Cystine <=> Thiocysteine. L-Cystine + H2O <=> Pyruvate + Ammonia + Thiocysteine (R02408, EC 4.4.1.13). Catalysed by cysteine-S-conjugate beta-lyase: D805_0510; cysteine-S-conjugate beta-lyase: D805_0027.
  L-Cysteate <=> 3-Sulfopyruvate. L-Cysteate + 2-Oxoglutarate <=> 3-Sulfopyruvate + L-Glutamate (R02433, EC 2.6.1.1). Catalysed by aspartate aminotransferase: D805_1529.
  D-Alanine <=> D-Alanyl-D-alanine. ATP + 2 D-Alanine <=> ADP + Orthophosphate + D-Alanyl-D-alanine (R01150, EC 6.3.2.4). Catalysed by D-alanine-D-alanine ligase: ddl (D805_0277).
  3-Sulfinylpyruvate <=> 3-Sulfino-L-alanine. 3-Sulfino-L-alanine + 2-Oxoglutarate <=> 3-Sulfinylpyruvate + L-Glutamate (R02619, EC 2.6.1.1). Catalysed by aspartate aminotransferase: D805_1529.
  L-Cysteine + [Enzyme]-cysteine <=> [Enzyme]-S-sulfanylcysteine. [Enzyme]-cysteine + L-Cysteine <=> [Enzyme]-S-sulfanylcysteine + L-Alanine (R07460, EC 2.8.1.7). Catalysed by cysteine desulfurase: D805_1311.
  Taurine <=> Sulfoacetaldehyde. Taurine + 2-Oxoglutarate <=> Sulfoacetaldehyde + L-Glutamate (R01684, EC 2.6.1.55). Catalysed by taurine---2-oxoglutarate transaminase: D805_0339.
  Mercaptopyruvate <=> L-Cysteine. L-Cysteine + 2-Oxoglutarate <=> Mercaptopyruvate + Glutamate (R00896, EC 2.6.1.1). Catalysed by aspartate aminotransferase: D805_1529.
  Phosphoenolpyruvate <=> Pyruvate. Nucleoside triphosphate + Pyruvate <=> NDP + Phosphoenolpyruvate (R02320, EC 2.7.1.40). Catalysed by pyruvate kinase: D805_0880.
  Oxaloacetate <=> L-Aspartate. L-Aspartate + H2O + Oxygen <=> Oxaloacetate + Ammonia + Hydrogen peroxide (R00357, EC 1.4.3.16). Catalysed by L-aspartate oxidase: D805_1309.
  2-Oxoglutarate <=> Succinyl-CoA. 2-Oxoglutarate + CoA + NAD+ <=> Succinyl-CoA + CO2 + NADH + H+ (R08549, EC 1.2.1.105). Catalysed by dihydrolipoyl dehydrogenase: D805_1779.
  D-Glutamate <=> 5-Oxo-D-proline. D-Glutamate <=> 5-Oxo-D-proline + H2O (R01583, EC 4.2.1.48). Catalysed by D-glutamate cyclase: D805_1222.
  4-Hydroxybutanoic acid <=> Succinate semialdehyde. 4-Hydroxybutanoic acid + NAD+ <=> Succinate semialdehyde + NADH + H+ (R01644, EC 1.1.1.61). Catalysed by 4-hydroxybutyrate dehydrogenase: D805_1109.
  (S)-Methylmalonate semialdehyde <=> L-3-Aminoisobutanoate. L-3-Aminoisobutanoate + 2-Oxoglutarate <=> (S)-Methylmalonate semialdehyde + L-Glutamate (R04188, EC 2.6.1.22). Catalysed by 4-aminobutyrate aminotransferase / (S)-3-amino-2-methylpropionate transaminase / 5-aminovalerate transaminase: D805_0474.
  2-Phenylacetamide <=> Phenylacetic acid. 2-Phenylacetamide + H2O <=> Phenylacetic acid + Ammonia (R02540, EC 3.5.1.4). Catalysed by amidase: D805_0911, D805_0926.
  (S)-4-Hydroxymandelate <=> 4-Hydroxyphenylglyoxylate. (S)-4-Hydroxymandelate + Oxygen <=> 4-Hydroxyphenylglyoxylate + Hydrogen peroxide (R06633, EC 1.1.3.46). Catalysed by 4-hydroxymandelate oxidase: D805_1170.
  Mandelonitrile <=> Prunasin. Prunasin + H2O <=> Mandelonitrile + D-Glucose (R02558, EC 3.2.1.21). Catalysed by beta-glucosidase: D805_0495.
  Prunasin <=> Amygdalin. Prunasin + D-Glucose <=> Amygdalin + H2O (R02985, EC 3.2.1.21). Catalysed by beta-glucosidase: D805_0495.
  Quercetin <=> Isoquercitrin. Isoquercitrin + H2O <=> Quercetin + beta-D-Glucose (R13065, EC 3.2.1.21). Catalysed by beta-glucosidase: D805_0495.
  Itaconate <=> Itaconyl-CoA. ATP + Itaconate + CoA <=> ADP + Orthophosphate + Itaconyl-CoA (R02404, EC 6.2.1.5). Catalysed by succinyl-CoA synthetase alpha subunit: D805_1049; succinyl-CoA synthetase beta subunit: D805_1050.
  GTP <=> Guanosine 3'-diphosphate 5'-triphosphate. ATP + GTP <=> AMP + Guanosine 3'-diphosphate 5'-triphosphate (R00429, EC 2.7.6.5). Catalysed by GTP diphosphokinase / guanosine-3',5'-bis(diphosphate) 3'-diphosphatase: D805_0749; GTP pyrophosphokinase: D805_0078, D805_0717.
  Guanosine 3'-diphosphate 5'-triphosphate <=> Guanosine 3',5'-bis(diphosphate). Guanosine 3'-diphosphate 5'-triphosphate + H2O <=> Guanosine 3',5'-bis(diphosphate) + Orthophosphate (R03409, EC 3.6.1.11, 3.6.1.40). Catalysed by exopolyphosphatase / guanosine-5'-triphosphate,3'-diphosphate pyrophosphatase: D805_0825.
  Guanosine 3',5'-bis(diphosphate) <=> GDP. Guanosine 3',5'-bis(diphosphate) + H2O <=> GDP + Diphosphate (R00336, EC 3.1.7.2). Catalysed by GTP diphosphokinase / guanosine-3',5'-bis(diphosphate) 3'-diphosphatase: D805_0749.
  GDP <=> GTP. GTP + Pyruvate <=> GDP + Phosphoenolpyruvate (R00430, EC 2.7.1.40). Catalysed by pyruvate kinase: D805_0880.
  Guanine <=> GMP. GMP + Diphosphate <=> Guanine + 5-Phospho-alpha-D-ribose 1-diphosphate (R01229, EC 2.4.2.22, 2.4.2.8). Catalysed by hypoxanthine phosphoribosyltransferase: D805_1339; xanthine phosphoribosyltransferase: D805_0953.
  Xanthine <=> Xanthosine 5'-phosphate. Xanthosine 5'-phosphate + Diphosphate <=> Xanthine + 5-Phospho-alpha-D-ribose 1-diphosphate (R02142, EC 2.4.2.22, 2.4.2.8). Catalysed by hypoxanthine phosphoribosyltransferase: D805_1339; xanthine phosphoribosyltransferase: D805_0953.
  Xanthosine 5'-phosphate <=> Xanthosine. Xanthosine 5'-phosphate + H2O <=> Xanthosine + Orthophosphate (R02719, EC 3.1.3.5). Catalysed by 5'-nucleotidase: D805_1604.
  dGTP <=> dGMP. dGTP + H2O <=> dGMP + Diphosphate (R01855, EC 3.6.1.-). Catalysed by XTP/dITP diphosphohydrolase: D805_0318.
  dGTP <=> Deoxyguanosine. dGTP + H2O <=> Deoxyguanosine + Triphosphate (R01856, EC 3.1.5.1). Catalysed by dGTPase: D805_1229.
  Deoxyguanosine <=> dGMP. dGMP + H2O <=> Deoxyguanosine + Orthophosphate (R01968, EC 3.1.3.5). Catalysed by 5'-nucleotidase: D805_1604.
  GTP <=> dGTP. GTP + Formate <=> dGTP + CO2 + H2O (R11633, EC 1.1.98.6). Catalysed by ribonucleoside-triphosphate reductase (formate): D805_0489.
  Dihydrofolate <=> Folate. Dihydrofolate + NAD+ <=> Folate + NADH + H+ (R02235, EC 1.5.1.3). Catalysed by dihydrofolate reductase: D805_1353.
  Folate <=> Tetrahydrofolate. Tetrahydrofolate + 2 NAD+ <=> Folate + 2 NADH + 2 H+ (R00937, EC 1.5.1.3). Catalysed by dihydrofolate reductase: D805_1353.
  Folinic acid <=> 5,10-Methenyltetrahydrofolate. ATP + Folinic acid + H+ <=> ADP + Orthophosphate + 5,10-Methenyltetrahydrofolate (R02301, EC 6.3.3.2). Catalysed by 5-formyltetrahydrofolate cyclo-ligase: D805_1476.
  Tetrahydrofolate <=> 10-Formyltetrahydrofolate. L-Methionyl-tRNA + 10-Formyltetrahydrofolate <=> Tetrahydrofolate + N-Formylmethionyl-tRNA (R03940, EC 2.1.2.9). Catalysed by methionyl-tRNA formyltransferase: D805_1155.
  Folate <=> Tetrahydrofolate. Tetrahydrofolate + 2 NADP+ <=> Folate + 2 NADPH + 2 H+ (R00940, EC 1.5.1.3). Catalysed by dihydrofolate reductase: D805_1353.
  Dihydrofolate <=> Folate. Dihydrofolate + NADP+ <=> Folate + NADPH + H+ (R02236, EC 1.5.1.3). Catalysed by dihydrofolate reductase: D805_1353.
  L-Methionine <=> Methanethiol. O-Acetyl-L-homoserine + Methanethiol <=> L-Methionine + Acetate (R00651, EC 2.5.1.49). Catalysed by O-acetylhomoserine (thiol)-lyase: D805_0513, D805_0787, D805_1412.
  Adenosine <=> Adenine. Adenosine + Orthophosphate <=> Adenine + alpha-D-Ribose 1-phosphate (R01561, EC 2.4.2.1). Catalysed by purine-nucleoside/S-methyl-5'-thioadenosine phosphorylase / adenosine deaminase: D805_1503.
  AMP <=> Adenine. AMP + Diphosphate <=> Adenine + 5-Phospho-alpha-D-ribose 1-diphosphate (R00190, EC 2.4.2.7). Catalysed by adenine phosphoribosyltransferase: D805_1051.
  dATP <=> dADP. dATP + Pyruvate <=> dADP + Phosphoenolpyruvate (R01138, EC 2.7.1.40). Catalysed by pyruvate kinase: D805_0880.
  dADP <=> dAMP. ATP + dAMP <=> ADP + dADP (R01547, EC 2.7.4.3). Catalysed by adenylate kinase: adk.
  dAMP <=> Deoxyadenosine. dAMP + H2O <=> Deoxyadenosine + Orthophosphate (R02088, EC 3.1.3.5). Catalysed by 5'-nucleotidase: D805_1604.
  ATP <=> dATP. ATP + Formate <=> dATP + CO2 + H2O (R11634, EC 1.1.98.6). Catalysed by ribonucleoside-triphosphate reductase (formate): D805_0489.
  1-(5'-Phosphoribosyl)-5-amino-4-imidazolecarboxamide <=> 5-Amino-4-imidazolecarboxyamide. 1-(5'-Phosphoribosyl)-5-amino-4-imidazolecarboxamide + Diphosphate <=> 5-Amino-4-imidazolecarboxyamide + 5-Phospho-alpha-D-ribose 1-diphosphate (R04378, EC 2.4.2.7). Catalysed by adenine phosphoribosyltransferase: D805_1051.
  IMP <=> Hypoxanthine. IMP + Diphosphate <=> Hypoxanthine + 5-Phospho-alpha-D-ribose 1-diphosphate (R01132, EC 2.4.2.8). Catalysed by hypoxanthine phosphoribosyltransferase: D805_1339.
  Dimethylallyl diphosphate <=> tRNA containing 6-isopentenyladenosine. Dimethylallyl diphosphate + tRNA adenine <=> Diphosphate + tRNA containing 6-isopentenyladenosine (R01122, EC 2.5.1.75). Catalysed by tRNA dimethylallyltransferase: miaA (D805_0719).
  3-Methyl-2-oxobutanoic acid <=> L-Valine. L-Valine + Pyruvate <=> 3-Methyl-2-oxobutanoic acid + L-Alanine (R01215, EC 2.6.1.66). Catalysed by alanine-synthesizing transaminase: D805_1071.
  2-Oxobutanoate <=> Propanoyl-CoA. 2-Oxobutanoate + CoA <=> Propanoyl-CoA + Formate (R06987, EC 2.3.1.54). Catalysed by formate C-acetyltransferase: D805_0768.
  D-Fructose <=> D-Fructose 6-phosphate. ATP + D-Fructose <=> ADP + D-Fructose 6-phosphate (R00760, EC 2.7.1.4). Catalysed by fructokinase: D805_0648.
  D-Fructose 1-phosphate <=> Glycerone phosphate. D-Fructose 1-phosphate <=> Glycerone phosphate + D-Glyceraldehyde (R02568, EC 4.1.2.13). Catalysed by fructose-bisphosphate aldolase, class II: D805_0098.
  alpha-D-Glucose <=> beta-D-Glucose (R01602, EC 5.1.3.3). Catalysed by aldose 1-epimerase: D805_0666.
  beta-D-Glucose <=> beta-D-Glucose 6-phosphate. Polyphosphate + beta-D-Glucose <=> Polyphosphate + beta-D-Glucose 6-phosphate (R02187, EC 2.7.1.63). Catalysed by polyphosphate glucokinase: D805_1788.
  alpha-D-Glucose <=> Dextrin. Dextrin + H2O <=> D-Glucose + Dextrin (R01791, EC 3.2.1.10). Catalysed by oligo-1,6-glucosidase: D805_1797.
  CTP <=> CMP. CTP + H2O <=> CMP + Diphosphate (R00515, EC 3.6.1.-). Catalysed by nucleoside triphosphate pyrophosphatase: D805_1539.
  CMP <=> Cytidine. CMP + H2O <=> Cytidine + Orthophosphate (R00511, EC 3.1.3.5). Catalysed by 5'-nucleotidase: D805_1604.
  dCTP <=> dUTP. dCTP + H2O <=> dUTP + Ammonia (R02325, EC 3.5.4.13). Catalysed by dCTP deaminase: dcd (D805_0026).
  dUDP <=> dUMP. ATP + dUMP <=> ADP + dUDP (R02098, EC 2.7.4.9). Catalysed by dTMP kinase: tmk1, tmk2.
  dUTP <=> UTP. UTP + Formate <=> dUTP + CO2 + H2O (R11635, EC 1.1.98.6). Catalysed by ribonucleoside-triphosphate reductase (formate): D805_0489.
  CTP <=> dCTP. CTP + Formate <=> dCTP + CO2 + H2O (R11636, EC 1.1.98.6). Catalysed by ribonucleoside-triphosphate reductase (formate): D805_0489.
  5-Aminopentanoate <=> D-Proline (R02825, EC 1.21.4.1). Catalysed by D-proline reductase (dithiol) PrdA: D805_1402; D-proline reductase (dithiol) PrdB: D805_1400.
  L-Serine <=> Dehydroalanine. L-Serine <=> Dehydroalanine + H2O (R00590, EC 4.3.1.17). Catalysed by L-serine dehydratase: D805_0847.
  L-Serine <=> L-Cysteine. L-Serine + Hydrogen sulfide <=> L-Cysteine + H2O (R00891, EC 4.2.1.22). Catalysed by cystathionine beta-synthase: D805_1238.
  Chitin <=> N-Acetyl-D-glucosamine. Chitin + H2O <=> N-Acetyl-D-glucosamine + Chitin (R01206, EC 3.2.1.14). Catalysed by chitinase: D805_1670.
  Chitin <=> Chitobiose. Chitin + H2O <=> Chitobiose + Chitin (R02334, EC 3.2.1.14). Catalysed by chitinase: D805_1670.
  Hydroxyproline <=> L-1-Pyrroline-3-hydroxy-5-carboxylate. Hydroxyproline + NAD+ <=> L-1-Pyrroline-3-hydroxy-5-carboxylate + NADH + H+ (R03291, EC 1.5.1.2). Catalysed by pyrroline-5-carboxylate reductase: D805_0798, D805_0799.
  Hydroxyproline <=> L-1-Pyrroline-3-hydroxy-5-carboxylate. Hydroxyproline + NADP+ <=> L-1-Pyrroline-3-hydroxy-5-carboxylate + NADPH + H+ (R03293, EC 1.5.1.2). Catalysed by pyrroline-5-carboxylate reductase: D805_0798, D805_0799.
  L-Proline <=> D-Proline (R01255, EC 5.1.1.4). Catalysed by proline racemase: D805_1398.
